A KEGG organism pathway
Organism: Geobacillus sp. Y412MC61 (Prokaryotes > Bacteria > Bacilli > Geobacillus)
The steps and any description are KEGG's general ones. This genome's genes are matched to them by orthology.

Reaction sequence 1 (genes listed for only part of it)
1. Triacylglycerol => 1,2-Diacyl-sn-glycerol. Triacylglycerol + H2O <=> 1,2-Diacyl-sn-glycerol + Fatty acid (R02250, EC 3.1.1.3). Catalysed by triacylglycerol lipase: GYMC61_2819.
2. 1,2-Diacyl-sn-glycerol => 1-Acylglycerol. 1,2-Diacyl-sn-glycerol + H2O <=> 1-Acylglycerol + Fatty acid (R02687, EC 3.1.1.3). Catalysed by triacylglycerol lipase: GYMC61_2819.
3. 1-Acylglycerol => Glycerol. Reaction R01351. No gene is listed for this step.

Further reactions
* 1-Acyl-sn-glycerol 3-phosphate => Phosphatidate. Phosphatidate + CoA <=> 1-Acyl-sn-glycerol 3-phosphate + Acyl-CoA (R02241, EC 2.3.1.51). Catalysed by 1-acyl-sn-glycerol-3-phosphate acyltransferase: GYMC61_0454.
* Glycerol => sn-Glycerol 3-phosphate. ATP + Glycerol <=> ADP + sn-Glycerol 3-phosphate (R00847, EC 2.7.1.30). Catalysed by glycerol kinase: GYMC61_2150.
* Acyl phosphate + sn-Glycerol 3-phosphate => 1-Acyl-sn-glycerol 3-phosphate. Acyl phosphate + sn-Glycerol 3-phosphate <=> 1-Acyl-sn-glycerol 3-phosphate + Orthophosphate (R12241, EC 2.3.1.275). Catalysed by acyl phosphate:glycerol-3-phosphate acyltransferase: GYMC61_2579.
* 1,2-Diacyl-sn-glycerol => Phosphatidate. ATP + 1,2-Diacyl-sn-glycerol <=> ADP + Phosphatidate (R02240, EC 2.7.1.107). Catalysed by diacylglycerol kinase (ATP): GYMC61_1224.
* 1,2-Diacyl-sn-glycerol => 3-D-Glucosyl-1,2-diacylglycerol. UDP-glucose + 1,2-Diacyl-sn-glycerol <=> UDP + 3-D-Glucosyl-1,2-diacylglycerol (R02689, EC 2.4.1.315). Catalysed by processive 1,2-diacylglycerol beta-glucosyltransferase: GYMC61_1083.
* 3-D-Glucosyl-1,2-diacylglycerol => Diglucosyldiacylglycerol. 3-D-Glucosyl-1,2-diacylglycerol + UDP-glucose <=> Diglucosyldiacylglycerol + UDP (R04377, EC 2.4.1.315). Catalysed by processive 1,2-diacylglycerol beta-glucosyltransferase: GYMC61_1083.
* Diglucosyldiacylglycerol => Glycerophosphoglycoglycerolipid. Phosphatidylglycerol + Diglucosyldiacylglycerol <=> 1,2-Diacyl-sn-glycerol + Glycerophosphoglycoglycerolipid (R05081, EC 2.7.8.20). Catalysed by lipoteichoic acid synthase: GYMC61_1066.
* Digalactosyl-diacylglycerol => 1,2-Diacyl-3-beta-D-galactosyl-sn-glycerol. Digalactosyl-diacylglycerol + H2O <=> 1,2-Diacyl-3-beta-D-galactosyl-sn-glycerol + D-Galactose (R04470, EC 3.2.1.22). Catalysed by alpha-galactosidase: GYMC61_0528.
* alpha-Kojibiosyldiacylglycerol => Glycerophosphoglycoglycerolipid. Phosphatidylglycerol + alpha-Kojibiosyldiacylglycerol <=> 1,2-Diacyl-sn-glycerol + Glycerophosphoglycoglycerolipid (R10849, EC 2.7.8.20). Catalysed by lipoteichoic acid synthase: GYMC61_1066.
* Glycerone => Glycerone phosphate. Phosphoenolpyruvate + Glycerone <=> Pyruvate + Glycerone phosphate (R01012, EC 2.7.1.121). Catalysed by phosphoenolpyruvate---glycerone phosphotransferase subunit DhaK: GYMC61_2220; phosphoenolpyruvate---glycerone phosphotransferase subunit DhaL: GYMC61_2221; phosphoenolpyruvate---glycerone phosphotransferase subunit DhaM: GYMC61_2222.
* D-Glyceraldehyde <=> D-Glycerate. D-Glyceraldehyde + NAD+ + H2O <=> D-Glycerate + NADH + H+ (R01752, EC 1.2.1.3). Catalysed by aldehyde dehydrogenase (NAD+): GYMC61_1054, GYMC61_2307, GYMC61_2862.
* D-Glycerate => 2-Phospho-D-glycerate. D-Glycerate + ATP <=> 2-Phospho-D-glycerate + ADP (R08572, EC 2.7.1.165). Catalysed by glycerate 2-kinase: GYMC61_3529.
* Acyl-[acyl-carrier protein] => Acyl phosphate. Acyl-[acyl-carrier protein] + Orthophosphate <=> Acyl phosphate + Acyl-carrier protein (R12240, EC 2.3.1.274). Catalysed by phosphate acyltransferase: GYMC61_1970.

The pathway described above: Glycerolipid metabolism - Geobacillus sp. Y412MC61
KEGG pathway gyc00561
Class: Metabolism > Lipid metabolism
